A KEGG organism pathway
Organism: Trueperella pecoris (Prokaryotes > Bacteria > Actinomycetota > Trueperella) (part 1 of 2)
Projected from a reference pathway through KEGG orthologs, so not all of it need apply to this organism.

[Reaction sequence 1]
1. Pyruvate <=> (S)-2-Acetolactate. (S)-2-Acetolactate + CO2 <=> 2 Pyruvate (R00226, EC 2.2.1.6). Catalysed by acetolactate synthase I/II/III large subunit: HLG82_06755; acetolactate synthase I/III small subunit: ilvN (HLG82_06750).
2. (S)-2-Acetolactate <=> 3-Hydroxy-3-methyl-2-oxobutanoic acid (R05071, EC 1.1.1.86). Catalysed by ketol-acid reductoisomerase: ilvC (HLG82_06745).
3. 3-Hydroxy-3-methyl-2-oxobutanoic acid <=> (R)-2,3-Dihydroxy-3-methylbutanoate. (R)-2,3-Dihydroxy-3-methylbutanoate + NADP+ <=> 3-Hydroxy-3-methyl-2-oxobutanoic acid + NADPH + H+ (R04440, EC 1.1.1.86). Catalysed by ketol-acid reductoisomerase: ilvC.
* Alternative to steps 2-3: (S)-2-Acetolactate => (R)-2,3-Dihydroxy-3-methylbutanoate. (R)-2,3-Dihydroxy-3-methylbutanoate + NADP+ <=> (S)-2-Acetolactate + NADPH + H+ (R04439, EC 1.1.1.86). Catalysed by ketol-acid reductoisomerase: ilvC.
4. (R)-2,3-Dihydroxy-3-methylbutanoate <=> 3-Methyl-2-oxobutanoic acid. (R)-2,3-Dihydroxy-3-methylbutanoate <=> 3-Methyl-2-oxobutanoic acid + H2O (R04441, EC 4.2.1.9). Catalysed by dihydroxy-acid dehydratase: ilvD (HLG82_06765).
5. 3-Methyl-2-oxobutanoic acid <=> L-Valine. L-Valine + 2-Oxoglutarate <=> 3-Methyl-2-oxobutanoic acid + L-Glutamate (R01214, EC 2.6.1.42). Catalysed by branched-chain amino acid aminotransferase: HLG82_06720.
6. New starting compound: 2-Oxobutanoate <=> (S)-2-Aceto-2-hydroxybutanoate. Pyruvate + 2-Oxobutanoate <=> (S)-2-Aceto-2-hydroxybutanoate + CO2 (R08648, EC 2.2.1.6). Catalysed by acetolactate synthase I/II/III large subunit: HLG82_06755; acetolactate synthase I/III small subunit: ilvN.
7. (S)-2-Aceto-2-hydroxybutanoate <=> (R)-3-Hydroxy-3-methyl-2-oxopentanoate (R05069, EC 1.1.1.86). Catalysed by ketol-acid reductoisomerase: ilvC.
8. (R)-3-Hydroxy-3-methyl-2-oxopentanoate <=> (R)-2,3-Dihydroxy-3-methylpentanoate. (R)-2,3-Dihydroxy-3-methylpentanoate + NADP+ <=> (R)-3-Hydroxy-3-methyl-2-oxopentanoate + NADPH + H+ (R05068, EC 1.1.1.86). Catalysed by ketol-acid reductoisomerase: ilvC.
9. (R)-2,3-Dihydroxy-3-methylpentanoate <=> (S)-3-Methyl-2-oxopentanoic acid. (R)-2,3-Dihydroxy-3-methylpentanoate <=> (S)-3-Methyl-2-oxopentanoic acid + H2O (R05070, EC 4.2.1.9). Catalysed by dihydroxy-acid dehydratase: ilvD.
10. (S)-3-Methyl-2-oxopentanoic acid <=> L-Isoleucine. L-Isoleucine + 2-Oxoglutarate <=> (S)-3-Methyl-2-oxopentanoic acid + L-Glutamate (R02199, EC 2.6.1.42). Catalysed by branched-chain amino acid aminotransferase: HLG82_06720.

[Reaction sequence 2]
1. 5-Phospho-alpha-D-ribose 1-diphosphate <=> 1-(5-Phospho-D-ribosyl)-ATP. 1-(5-Phospho-D-ribosyl)-ATP + Diphosphate <=> ATP + 5-Phospho-alpha-D-ribose 1-diphosphate (R01071, EC 2.4.2.17). Catalysed by ATP phosphoribosyltransferase: HLG82_04875.
2. 1-(5-Phospho-D-ribosyl)-ATP <=> Phosphoribosyl-AMP. 1-(5-Phospho-D-ribosyl)-ATP + H2O <=> Phosphoribosyl-AMP + Diphosphate (R04035, EC 3.6.1.31). Catalysed by phosphoribosyl-ATP pyrophosphohydrolase: HLG82_04880.
3. Phosphoribosyl-AMP <=> 5-(5-Phospho-D-ribosylaminoformimino)-1-(5-phosphoribosyl)-imidazole-4-carboxamide. Phosphoribosyl-AMP + H2O <=> 5-(5-Phospho-D-ribosylaminoformimino)-1-(5-phosphoribosyl)-imidazole-4-carboxamide (R04037, EC 3.5.4.19). Catalysed by phosphoribosyl-AMP cyclohydrolase: hisI (HLG82_04600).
4. 5-(5-Phospho-D-ribosylaminoformimino)-1-(5-phosphoribosyl)-imidazole-4-carboxamide <=> N-(5'-Phospho-D-1'-ribulosylformimino)-5-amino-1-(5''-phospho-D-ribosyl)-4-imidazolecarboxamide (R04640, EC 5.3.1.16). Catalysed by phosphoribosyl isomerase A: priA (HLG82_04135).
5. N-(5'-Phospho-D-1'-ribulosylformimino)-5-amino-1-(5''-phospho-D-ribosyl)-4-imidazolecarboxamide <=> D-erythro-1-(Imidazol-4-yl)glycerol 3-phosphate. N-(5'-Phospho-D-1'-ribulosylformimino)-5-amino-1-(5''-phospho-D-ribosyl)-4-imidazolecarboxamide + L-Glutamine <=> D-erythro-1-(Imidazol-4-yl)glycerol 3-phosphate + 1-(5'-Phosphoribosyl)-5-amino-4-imidazolecarboxamide + L-Glutamate (R04558, EC 4.3.2.10). Catalysed by imidazole glycerol-phosphate synthase subunit HisF: hisF (HLG82_04595); imidazole glycerol-phosphate synthase subunit HisH: hisH (HLG82_04130).
6. D-erythro-1-(Imidazol-4-yl)glycerol 3-phosphate <=> 3-(Imidazol-4-yl)-2-oxopropyl phosphate. D-erythro-1-(Imidazol-4-yl)glycerol 3-phosphate <=> 3-(Imidazol-4-yl)-2-oxopropyl phosphate + H2O (R03457, EC 4.2.1.19). Catalysed by imidazoleglycerol-phosphate dehydratase: hisB (HLG82_04120).
7. 3-(Imidazol-4-yl)-2-oxopropyl phosphate <=> L-Histidinol phosphate. L-Histidinol phosphate + 2-Oxoglutarate <=> 3-(Imidazol-4-yl)-2-oxopropyl phosphate + L-Glutamate (R03243, EC 2.6.1.9). Catalysed by histidinol-phosphate aminotransferase: HLG82_04115, HLG82_09100.
8. L-Histidinol phosphate <=> L-Histidinol. L-Histidinol phosphate + H2O <=> L-Histidinol + Orthophosphate (R03013, EC 3.1.3.15). Catalysed by histidinol-phosphatase: hisN (HLG82_07390).
9. L-Histidinol <=> L-Histidinal. L-Histidinol + NAD+ <=> L-Histidinal + NADH + H+ (R03012, EC 1.1.1.23). Catalysed by histidinol dehydrogenase: hisD (HLG82_04110).
10. L-Histidinal <=> L-Histidine. L-Histidinal + H2O + NAD+ <=> L-Histidine + NADH + H+ (R01163, EC 1.1.1.23). Catalysed by histidinol dehydrogenase: hisD.

[Reaction sequence 3]
1. L-Aspartate <=> 4-Phospho-L-aspartate. ATP + L-Aspartate <=> ADP + 4-Phospho-L-aspartate (R00480, EC 2.7.2.4). Catalysed by aspartate kinase: HLG82_00435.
2. 4-Phospho-L-aspartate <=> L-Aspartate 4-semialdehyde. L-Aspartate 4-semialdehyde + Orthophosphate + NADP+ <=> 4-Phospho-L-aspartate + NADPH + H+ (R02291, EC 1.2.1.11). Catalysed by aspartate-semialdehyde dehydrogenase: HLG82_00440.
3. L-Aspartate 4-semialdehyde <=> L-Homoserine. L-Homoserine + NAD+ <=> L-Aspartate 4-semialdehyde + NADH + H+ (R01773, EC 1.1.1.3). Catalysed by homoserine dehydrogenase: HLG82_07225. Alternatively: L-Homoserine + NADP+ <=> L-Aspartate 4-semialdehyde + NADPH + H+ (R01775, EC 1.1.1.3). Catalysed by homoserine dehydrogenase: HLG82_07225.
4. L-Homoserine <=> O-Phospho-L-homoserine. ATP + L-Homoserine <=> ADP + O-Phospho-L-homoserine (R01771, EC 2.7.1.39). Catalysed by homoserine kinase: HLG82_07215.
5. O-Phospho-L-homoserine <=> L-Threonine. O-Phospho-L-homoserine + H2O <=> L-Threonine + Orthophosphate (R01466, EC 4.2.3.1). Catalysed by threonine synthase: HLG82_07220.

[Reaction sequence 4]
1. 3-Methyl-2-oxobutanoic acid + Acetyl-CoA <=> alpha-Isopropylmalate. alpha-Isopropylmalate + CoA <=> Acetyl-CoA + 3-Methyl-2-oxobutanoic acid + H2O (R01213, EC 2.3.3.13). Catalysed by 2-isopropylmalate synthase: leuA (HLG82_04095).
2. alpha-Isopropylmalate <=> (2R,3S)-3-Isopropylmalate. alpha-Isopropylmalate <=> 2-Isopropylmaleate + H2O (R03968, EC 4.2.1.33). Catalysed by 3-isopropylmalate/(R)-2-methylmalate dehydratase large subunit: leuC (HLG82_03405); 3-isopropylmalate/(R)-2-methylmalate dehydratase small subunit: leuD (HLG82_03410). Then: (2R,3S)-3-Isopropylmalate <=> 2-Isopropylmaleate + H2O (R04001, EC 4.2.1.33). Catalysed by 3-isopropylmalate/(R)-2-methylmalate dehydratase large subunit: leuC; 3-isopropylmalate/(R)-2-methylmalate dehydratase small subunit: leuD.
3. (2R,3S)-3-Isopropylmalate => 4-Methyl-2-oxopentanoate. (2R,3S)-3-Isopropylmalate + NAD+ <=> (2S)-2-Isopropyl-3-oxosuccinate + NADH + H+ (R04426, EC 1.1.1.85). Catalysed by 3-isopropylmalate dehydrogenase: HLG82_06725. Then: 4-Methyl-2-oxopentanoate + CO2 <=> (2S)-2-Isopropyl-3-oxosuccinate (R01652). Non-enzymatic.

[Reaction sequence 5]
1. D-Glucose 1-phosphate <=> dTDP-glucose. dTTP + D-Glucose 1-phosphate <=> Diphosphate + dTDP-glucose (R02328, EC 2.7.7.24). Catalysed by glucose-1-phosphate thymidylyltransferase: rfbA (HLG82_01910).
2. dTDP-glucose <=> dTDP-4-oxo-6-deoxy-D-glucose. dTDP-glucose <=> dTDP-4-oxo-6-deoxy-D-glucose + H2O (R06513, EC 4.2.1.46). Catalysed by dTDP-glucose 4,6-dehydratase: rfbB (HLG82_01795).
3. dTDP-4-oxo-6-deoxy-D-glucose <=> dTDP-4-dehydro-beta-L-rhamnose (R06514, EC 5.1.3.13). Catalysed by dTDP-4-dehydrorhamnose 3,5-epimerase: HLG82_04160.
4. dTDP-4-dehydro-beta-L-rhamnose <=> dTDP-L-rhamnose. dTDP-L-rhamnose + NADP+ <=> dTDP-4-dehydro-beta-L-rhamnose + NADPH + H+ (R02777, EC 1.1.1.133). Catalysed by dTDP-4-dehydrorhamnose reductase: rfbD (HLG82_01905).

[Reaction sequence 6]
1. L-Serine <=> O-Acetyl-L-serine. L-Serine + Acetyl-CoA <=> O-Acetyl-L-serine + CoA (R00586, EC 2.3.1.30). Catalysed by serine O-acetyltransferase: cysE (HLG82_06540).
2. O-Acetyl-L-serine + Hydrogen sulfide <=> L-Cysteine. O-Acetyl-L-serine + Hydrogen sulfide <=> L-Cysteine + Acetate (R00897, EC 2.5.1.47). Catalysed by cysteine synthase: cysK (HLG82_06535).

[Reaction sequence 7 (genes listed for only part of it)]
1. D-Glyceraldehyde 3-phosphate + Pyruvate <=> 1-Deoxy-D-xylulose 5-phosphate. Pyruvate + D-Glyceraldehyde 3-phosphate <=> 1-Deoxy-D-xylulose 5-phosphate + CO2 (R05636, EC 2.2.1.7). Catalysed by 1-deoxy-D-xylulose-5-phosphate synthase: HLG82_05235.
2. 1-Deoxy-D-xylulose 5-phosphate <=> 2-C-Methyl-D-erythritol 4-phosphate. 2-C-Methyl-D-erythritol 4-phosphate + NADP+ <=> 1-Deoxy-D-xylulose 5-phosphate + NADPH + H+ (R05688, EC 1.1.1.267). Catalysed by 1-deoxy-D-xylulose-5-phosphate reductoisomerase: HLG82_06215.
3. 2-C-Methyl-D-erythritol 4-phosphate <=> 4-(Cytidine 5'-diphospho)-2-C-methyl-D-erythritol. 2-C-Methyl-D-erythritol 4-phosphate + CTP <=> 4-(Cytidine 5'-diphospho)-2-C-methyl-D-erythritol + Diphosphate (R05633, EC 2.7.7.60). Catalysed by 2-C-methyl-D-erythritol 4-phosphate cytidylyltransferase: ispD (HLG82_00350).
4. 4-(Cytidine 5'-diphospho)-2-C-methyl-D-erythritol <=> 2-Phospho-4-(cytidine 5'-diphospho)-2-C-methyl-D-erythritol. 4-(Cytidine 5'-diphospho)-2-C-methyl-D-erythritol + ATP <=> 2-Phospho-4-(cytidine 5'-diphospho)-2-C-methyl-D-erythritol + ADP (R05634, EC 2.7.1.148). Catalysed by 4-diphosphocytidyl-2-C-methyl-D-erythritol kinase: HLG82_01055.
5. 2-Phospho-4-(cytidine 5'-diphospho)-2-C-methyl-D-erythritol <=> 2-C-Methyl-D-erythritol 2,4-cyclodiphosphate. 2-Phospho-4-(cytidine 5'-diphospho)-2-C-methyl-D-erythritol <=> 2-C-Methyl-D-erythritol 2,4-cyclodiphosphate + CMP (R05637, EC 4.6.1.12). Catalysed by 2-C-methyl-D-erythritol 2,4-cyclodiphosphate synthase: HLG82_00355.
6. 2-C-Methyl-D-erythritol 2,4-cyclodiphosphate <=> 1-Hydroxy-2-methyl-2-butenyl 4-diphosphate. 2-C-Methyl-D-erythritol 2,4-cyclodiphosphate + 2 Reduced ferredoxin <=> 1-Hydroxy-2-methyl-2-butenyl 4-diphosphate + H2O + 2 Oxidized ferredoxin (R08689, EC 1.17.7.1). Catalysed by (E)-4-hydroxy-3-methylbut-2-enyl-diphosphate synthase: ispG (HLG82_06205). Alternatively: 1-Hydroxy-2-methyl-2-butenyl 4-diphosphate + H2O + Oxidized flavodoxin <=> 2-C-Methyl-D-erythritol 2,4-cyclodiphosphate + Reduced flavodoxin (R10859, EC 1.17.7.3). Catalysed by (E)-4-hydroxy-3-methylbut-2-enyl-diphosphate synthase: ispG.
7. 1-Hydroxy-2-methyl-2-butenyl 4-diphosphate <=> Isopentenyl diphosphate. 1-Hydroxy-2-methyl-2-butenyl 4-diphosphate + 2 Reduced ferredoxin + 2 H+ <=> Isopentenyl diphosphate + 2 Oxidized ferredoxin + H2O (R05884, EC 1.17.7.4). Catalysed by 4-hydroxy-3-methylbut-2-en-1-yl diphosphate reductase: HLG82_01260.
8. Isopentenyl diphosphate <=> Dimethylallyl diphosphate. Reaction R01123. No gene is listed for this step.

[Reaction sequence 8 (genes listed for only part of it)]
1. Chorismate <=> Isochorismate (R01717, EC 5.4.4.2). Catalysed by menaquinone-specific isochorismate synthase: HLG82_07530.
2. Isochorismate <=> 2-Succinyl-5-enolpyruvyl-6-hydroxy-3-cyclohexene-1-carboxylate. Isochorismate + 2-Oxoglutarate <=> 2-Succinyl-5-enolpyruvyl-6-hydroxy-3-cyclohexene-1-carboxylate + CO2 (R08165, EC 2.2.1.9). Catalysed by 2-succinyl-5-enolpyruvyl-6-hydroxy-3-cyclohexene-1-carboxylate synthase: HLG82_07540.
3. 2-Succinyl-5-enolpyruvyl-6-hydroxy-3-cyclohexene-1-carboxylate <=> (1R,6R)-6-Hydroxy-2-succinylcyclohexa-2,4-diene-1-carboxylate. Reaction R08166. No gene is listed for this step.
4. (1R,6R)-6-Hydroxy-2-succinylcyclohexa-2,4-diene-1-carboxylate <=> 2-Succinylbenzoate. 2-Succinylbenzoate + H2O <=> (1R,6R)-6-Hydroxy-2-succinylcyclohexa-2,4-diene-1-carboxylate (R04031, EC 4.2.1.113). Catalysed by o-succinylbenzoate synthase: HLG82_07545.
5. 2-Succinylbenzoate <=> 2-Succinylbenzoyl-CoA. ATP + 2-Succinylbenzoate + CoA <=> AMP + Diphosphate + 2-Succinylbenzoyl-CoA (R04030, EC 6.2.1.26). Catalysed by o-succinylbenzoate---CoA ligase: HLG82_07575.
6. 2-Succinylbenzoyl-CoA <=> 1,4-Dihydroxy-2-naphthoyl-CoA. 2-Succinylbenzoyl-CoA <=> 1,4-Dihydroxy-2-naphthoyl-CoA + H2O (R07263, EC 4.1.3.36). Catalysed by naphthoate synthase: HLG82_07550.
7. 1,4-Dihydroxy-2-naphthoyl-CoA <=> 1,4-Dihydroxy-2-naphthoate. Reaction R07262. No gene is listed for this step.
8. 1,4-Dihydroxy-2-naphthoate + all-trans-Polyprenyl diphosphate <=> Demethylmenaquinol. all-trans-Polyprenyl diphosphate + 1,4-Dihydroxy-2-naphthoate <=> Demethylmenaquinol + Diphosphate + CO2 (R10757, EC 2.5.1.74). Catalysed by 1,4-dihydroxy-2-naphthoate polyprenyltransferase: HLG82_07580.
9. Demethylmenaquinol <=> Menaquinol. Demethylmenaquinol + S-Adenosyl-L-methionine <=> Menaquinol + S-Adenosyl-L-homocysteine (R09736, EC 2.1.1.163). Catalysed by demethylmenaquinone methyltransferase / 2-methoxy-6-polyprenyl-1,4-benzoquinol methylase: HLG82_07525.

[Reaction sequence 9 (genes listed for only part of it)]
1. L-Aspartate <=> 4-Phospho-L-aspartate. Reaction R00480 (HLG82_00435), as in step 1 of reaction sequence 3.
2. 4-Phospho-L-aspartate <=> L-Aspartate 4-semialdehyde. Reaction R02291 (HLG82_00440), as in step 2 of reaction sequence 3.
3. L-Aspartate 4-semialdehyde <=> (2S,4S)-4-Hydroxy-2,3,4,5-tetrahydrodipicolinate. L-Aspartate 4-semialdehyde + Pyruvate <=> (2S,4S)-4-Hydroxy-2,3,4,5-tetrahydrodipicolinate + H2O (R10147, EC 4.3.3.7). Catalysed by 4-hydroxy-tetrahydrodipicolinate synthase: dapA (HLG82_06005), HLG82_07335.
4. (2S,4S)-4-Hydroxy-2,3,4,5-tetrahydrodipicolinate <=> 2,3,4,5-Tetrahydrodipicolinate. 2,3,4,5-Tetrahydrodipicolinate + NAD+ + H2O <=> (2S,4S)-4-Hydroxy-2,3,4,5-tetrahydrodipicolinate + NADH + H+ (R04198, EC 1.17.1.8). Catalysed by 4-hydroxy-tetrahydrodipicolinate reductase: HLG82_06025. Alternatively: 2,3,4,5-Tetrahydrodipicolinate + NADP+ + H2O <=> (2S,4S)-4-Hydroxy-2,3,4,5-tetrahydrodipicolinate + NADPH + H+ (R04199, EC 1.17.1.8). Catalysed by 4-hydroxy-tetrahydrodipicolinate reductase: HLG82_06025.
5. 2,3,4,5-Tetrahydrodipicolinate <=> LL-2,6-Diaminoheptanedioate. Reaction R07613. No gene is listed for this step.
6. LL-2,6-Diaminoheptanedioate <=> meso-2,6-Diaminoheptanedioate. Reaction R02735. No gene is listed for this step.
7. meso-2,6-Diaminoheptanedioate <=> L-Lysine. meso-2,6-Diaminoheptanedioate <=> L-Lysine + CO2 (R00451, EC 4.1.1.20). Catalysed by diaminopimelate decarboxylase: lysA (HLG82_07230).

[Reaction sequence 10 (genes listed for only part of it)]
1. Phosphoenolpyruvate + D-Erythrose 4-phosphate <=> 2-Dehydro-3-deoxy-D-arabino-heptonate 7-phosphate. Phosphoenolpyruvate + D-Erythrose 4-phosphate + H2O <=> 2-Dehydro-3-deoxy-D-arabino-heptonate 7-phosphate + Orthophosphate (R01826, EC 2.5.1.54). Catalysed by 3-deoxy-7-phosphoheptulonate synthase: HLG82_05365.
2. 2-Dehydro-3-deoxy-D-arabino-heptonate 7-phosphate <=> 3-Dehydroquinate. 2-Dehydro-3-deoxy-D-arabino-heptonate 7-phosphate <=> 3-Dehydroquinate + Orthophosphate (R03083, EC 4.2.3.4). Catalysed by shikimate kinase / 3-dehydroquinate synthase: aroB (HLG82_04970).
3. 3-Dehydroquinate <=> 3-Dehydroshikimate. 3-Dehydroquinate <=> 3-Dehydroshikimate + H2O (R03084, EC 4.2.1.10). Catalysed by 3-dehydroquinate dehydratase I: HLG82_09055.
4. 3-Dehydroshikimate <=> Shikimate. Reaction R02413. No gene is listed for this step.
5. Shikimate <=> Shikimate 3-phosphate. ATP + Shikimate <=> ADP + Shikimate 3-phosphate (R02412, EC 2.7.1.71). Catalysed by shikimate kinase: HLG82_04965; shikimate kinase / 3-dehydroquinate synthase: aroB.
6. Shikimate 3-phosphate <=> 5-O-(1-Carboxyvinyl)-3-phosphoshikimate. Phosphoenolpyruvate + Shikimate 3-phosphate <=> Orthophosphate + 5-O-(1-Carboxyvinyl)-3-phosphoshikimate (R03460, EC 2.5.1.19). Catalysed by 3-phosphoshikimate 1-carboxyvinyltransferase: aroA (HLG82_07380).
7. 5-O-(1-Carboxyvinyl)-3-phosphoshikimate <=> Chorismate. 5-O-(1-Carboxyvinyl)-3-phosphoshikimate <=> Chorismate + Orthophosphate (R01714, EC 4.2.3.5). Catalysed by chorismate synthase: aroC (HLG82_04975).

[Reaction sequence 11 (genes listed for only part of it)]
1. D-Glucose 1-phosphate <=> ADP-glucose. ATP + D-Glucose 1-phosphate <=> Diphosphate + ADP-glucose (R00948, EC 2.7.7.27). Catalysed by glucose-1-phosphate adenylyltransferase: glgC (HLG82_04435).
2. ADP-glucose <=> Amylose. Reaction R02421. No gene is listed for this step.
3. Amylose <=> Starch (R02110, EC 2.4.1.18). Catalysed by 1,4-alpha-glucan branching enzyme: glgB (HLG82_07065).
4. Starch <=> Maltodextrin. Starch + n H2O <=> (n+1) Maltodextrin (R11261, EC 3.2.1.68). Catalysed by isoamylase: glgX (HLG82_05210), glgX (HLG82_07030).
5. Maltodextrin <=> 1-alpha-D-[(1->4)-alpha-D-Glucosyl](n-1)-alpha-D-glucopyranoside (R01824, EC 5.4.99.15). Catalysed by (1->4)-alpha-D-glucan 1-alpha-D-glucosylmutase: treY (HLG82_05215).
6. 1-alpha-D-[(1->4)-alpha-D-Glucosyl](n-1)-alpha-D-glucopyranoside <=> alpha,alpha-Trehalose. 1-alpha-D-[(1->4)-alpha-D-Glucosyl](n-1)-alpha-D-glucopyranoside + H2O <=> alpha,alpha-Trehalose + Maltodextrin (R11256, EC 3.2.1.141). Catalysed by maltooligosyltrehalose trehalohydrolase: treZ (HLG82_05220).

[Reaction sequence 12 (genes listed for only part of it)]
1. Ammonia <=> L-Glutamine. ATP + L-Glutamate + Ammonia <=> ADP + Orthophosphate + L-Glutamine (R00253, EC 6.3.1.2). Catalysed by glutamine synthetase: glnA (HLG82_05470), HLG82_05505.
2. L-Glutamine <=> Carbamoyl phosphate. 2 ATP + L-Glutamine + HCO3- + H2O <=> 2 ADP + Orthophosphate + L-Glutamate + Carbamoyl phosphate (R00575, EC 6.3.5.5). Catalysed by carbamoyl-phosphate synthase large subunit: carB (HLG82_04940).
3. Carbamoyl phosphate <=> L-Citrulline. Carbamoyl phosphate + L-Ornithine <=> Orthophosphate + L-Citrulline (R01398, EC 2.1.3.3). Catalysed by ornithine carbamoyltransferase: argF (HLG82_04240).
4. L-Citrulline <=> N-(L-Arginino)succinate. ATP + L-Citrulline + L-Aspartate <=> AMP + Diphosphate + N-(L-Arginino)succinate (R01954, EC 6.3.4.5). Catalysed by argininosuccinate synthase: HLG82_04230.
5. N-(L-Arginino)succinate <=> L-Arginine. N-(L-Arginino)succinate <=> Fumarate + L-Arginine (R01086, EC 4.3.2.1). Catalysed by argininosuccinate lyase: argH (HLG82_04250).
6. L-Arginine <=> CO2 + Ammonia. Reaction R13308. No gene is listed for this step.

[Reaction sequence 13 (genes listed for only part of it)]
1. Acetyl-CoA + Oxaloacetate <=> Citrate. Citrate + CoA <=> Acetyl-CoA + H2O + Oxaloacetate (R00351, EC 2.3.3.1). Catalysed by citrate synthase: HLG82_01735.
2. Citrate <=> cis-Aconitate. Citrate <=> cis-Aconitate + H2O (R01325, EC 4.2.1.3). Catalysed by aconitate hydratase: acnA (HLG82_05240).
3. cis-Aconitate <=> Isocitrate. Isocitrate <=> cis-Aconitate + H2O (R01900, EC 4.2.1.3). Catalysed by aconitate hydratase: acnA.
4. Isocitrate <=> Glyoxylate. Reaction R00479. No gene is listed for this step.
5. Acetyl-CoA + Glyoxylate => (S)-Malate. Reaction R00472 or R00473 then R10612. No gene is listed for this step.
6. (S)-Malate <=> Oxaloacetate. (S)-Malate + NAD+ <=> Oxaloacetate + NADH + H+ (R00342, EC 1.1.1.37). Catalysed by malate dehydrogenase: HLG82_02670.

[Reaction sequence 14 (genes listed for only part of it)]
1. Chorismate <=> Anthranilate. Reaction R00985 or R00986. No gene is listed for this step.
2. Anthranilate <=> N-(5-Phospho-D-ribosyl)anthranilate. Reaction R01073. No gene is listed for this step.
3. N-(5-Phospho-D-ribosyl)anthranilate <=> 1-(2-Carboxyphenylamino)-1-deoxy-D-ribulose 5-phosphate (R03509, EC 5.3.1.24). Catalysed by phosphoribosyl isomerase A: priA.
4. 1-(2-Carboxyphenylamino)-1-deoxy-D-ribulose 5-phosphate <=> Indoleglycerol phosphate. 1-(2-Carboxyphenylamino)-1-deoxy-D-ribulose 5-phosphate <=> Indoleglycerol phosphate + CO2 + H2O (R03508, EC 4.1.1.48). Catalysed by indole-3-glycerol phosphate synthase: trpC (HLG82_04605).
5. Indoleglycerol phosphate <=> L-Tryptophan. L-Serine + Indoleglycerol phosphate <=> L-Tryptophan + D-Glyceraldehyde 3-phosphate + H2O (R02722, EC 4.2.1.20). Catalysed by tryptophan synthase alpha chain: trpA (HLG82_04615); tryptophan synthase beta chain: trpB (HLG82_03705), trpB (HLG82_04610).

[Reaction sequence 15]
1. Chorismate <=> Prephenate (R01715, EC 5.4.99.5). Catalysed by chorismate mutase: HLG82_06450.
2. Prephenate <=> Phenylpyruvate. Prephenate <=> Phenylpyruvate + H2O + CO2 (R01373, EC 4.2.1.51). Catalysed by prephenate dehydratase: pheA (HLG82_10260).
3. Phenylpyruvate <=> L-Phenylalanine. L-Phenylalanine + 2-Oxoglutarate <=> Phenylpyruvate + L-Glutamate (R00694, EC 2.6.1.1, 2.6.1.9). Catalysed by aspartate aminotransferase: HLG82_02070; histidinol-phosphate aminotransferase: HLG82_04115, HLG82_09100.

[Reaction sequence 16]
1. Dimethylallyl diphosphate + Isopentenyl diphosphate <=> Geranyl diphosphate. Dimethylallyl diphosphate + Isopentenyl diphosphate <=> Diphosphate + Geranyl diphosphate (R01658, EC 2.5.1.1). Catalysed by geranylgeranyl diphosphate synthase, type I: HLG82_05345.
2. Geranyl diphosphate + Isopentenyl diphosphate <=> trans,trans-Farnesyl diphosphate. Geranyl diphosphate + Isopentenyl diphosphate <=> Diphosphate + trans,trans-Farnesyl diphosphate (R02003, EC 2.5.1.10). Catalysed by geranylgeranyl diphosphate synthase, type I: HLG82_05345.
3. trans,trans-Farnesyl diphosphate + Isopentenyl diphosphate <=> Geranylgeranyl diphosphate. trans,trans-Farnesyl diphosphate + Isopentenyl diphosphate <=> Diphosphate + Geranylgeranyl diphosphate (R02061, EC 2.5.1.29). Catalysed by geranylgeranyl diphosphate synthase, type I: HLG82_05345.

[Reaction sequence 17 (genes listed for only part of it)]
1. L-Valine <=> 3-Methyl-2-oxobutanoic acid. Reaction R01214 (HLG82_06720), as in step 5 of reaction sequence 1.
2. 3-Methyl-2-oxobutanoic acid <=> 2-Dehydropantoate. Reaction R01226. No gene is listed for this step.
3. 2-Dehydropantoate <=> (R)-Pantoate. Reaction R02472. No gene is listed for this step.
4. New starting compound: L-Aspartate <=> beta-Alanine. L-Aspartate <=> beta-Alanine + CO2 (R00489, EC 4.1.1.11). Catalysed by aspartate 1-decarboxylase: HLG82_07715.
5. (R)-Pantoate + beta-Alanine <=> Pantothenate. ATP + (R)-Pantoate + beta-Alanine <=> AMP + Diphosphate + Pantothenate (R02473, EC 6.3.2.1). Catalysed by pantoate--beta-alanine ligase: HLG82_07720.

[Further reactions]
* L-Glutamate <=> L-Glutamyl-tRNA(Glu). tRNA(Glu) + L-Glutamate + ATP <=> L-Glutamyl-tRNA(Glu) + Diphosphate + AMP (R05578, EC 6.1.1.17). Catalysed by glutamyl-tRNA synthetase: HLG82_03320, gluQRS (HLG82_08705).
* Protoporphyrin <=> Heme. Protoporphyrin + Fe2+ <=> Heme + 2 H+ (R00310, EC 4.98.1.1). Catalysed by protoporphyrin/coproporphyrin ferrochelatase: hemH (HLG82_09030), hemH (HLG82_09650).
* 2-Phosphoglycolate <=> Glycolate. 2-Phosphoglycolate + H2O <=> Glycolate + Orthophosphate (R01334, EC 3.1.3.18). Catalysed by phosphoglycolate phosphatase: HLG82_05595.
* Glyoxylate + L-Glutamate <=> 2-Oxoglutarate + Glycine. Glycine + 2-Oxoglutarate <=> Glyoxylate + L-Glutamate (R00372, EC 2.6.1.-). Catalysed by 2-aminoadipate transaminase: HLG82_09885.
* Glycine <=> L-Serine. 5,10-Methylenetetrahydrofolate + Glycine + H2O <=> Tetrahydrofolate + L-Serine (R00945, EC 2.1.2.1). Catalysed by glycine hydroxymethyltransferase: HLG82_02790.
* Glycine <=> Ammonia. Glycine + Tetrahydrofolate + NAD+ <=> 5,10-Methylenetetrahydrofolate + Ammonia + CO2 + NADH + H+ (R01221, EC 1.4.1.27). Catalysed by dihydrolipoyl dehydrogenase: lpdA (HLG82_05445).
* Riboflavin <=> FMN. ATP + Riboflavin <=> ADP + FMN (R00549, EC 2.7.1.26). Catalysed by riboflavin kinase / FMN adenylyltransferase: HLG82_06115.
* FMN <=> FAD. ATP + FMN <=> Diphosphate + FAD (R00161, EC 2.7.7.2). Catalysed by riboflavin kinase / FMN adenylyltransferase: HLG82_06115.
* 2-Methoxy-6-all-trans-polyprenyl-1,4-benzoquinol <=> 5-Methoxy-2-methyl-3-(all-trans-polyprenyl)benzene-1,4-diol. S-Adenosyl-L-methionine + 2-Methoxy-6-all-trans-polyprenyl-1,4-benzoquinol <=> S-Adenosyl-L-homocysteine + 5-Methoxy-2-methyl-3-(all-trans-polyprenyl)benzene-1,4-diol (R09737, EC 2.1.1.201). Catalysed by demethylmenaquinone methyltransferase / 2-methoxy-6-polyprenyl-1,4-benzoquinol methylase: HLG82_07525.
* D-Fructose 6-phosphate <=> D-Mannose 6-phosphate. D-Mannose 6-phosphate <=> D-Fructose 6-phosphate (R00772, EC 5.3.1.8). Catalysed by mannose-6-phosphate isomerase: manA (HLG82_00605).
* D-Mannose 6-phosphate <=> D-Mannose 1-phosphate (R01818, EC 5.4.2.8). Catalysed by phosphomannomutase: HLG82_02855.
* D-Mannose 1-phosphate <=> GDP-mannose. GTP + D-Mannose 1-phosphate <=> Diphosphate + GDP-mannose (R00885, EC 2.7.7.13). Catalysed by mannose-1-phosphate guanylyltransferase: HLG82_02810.
* Indoleglycerol phosphate <=> Indole. Indoleglycerol phosphate <=> Indole + D-Glyceraldehyde 3-phosphate (R02340, EC 4.2.1.20). Catalysed by tryptophan synthase alpha chain: trpA; tryptophan synthase beta chain: trpB.
* L-Methionine <=> S-Adenosyl-L-methionine. Orthophosphate + Diphosphate + S-Adenosyl-L-methionine <=> ATP + L-Methionine + H2O (R00177, EC 2.5.1.6). Catalysed by S-adenosylmethionine synthetase: HLG82_04915, HLG82_08030.
* Fe-coproporphyrin III <=> Heme. Fe-coproporphyrin III + 2 Hydrogen peroxide <=> Heme + 2 CO2 + 4 H2O (R11522, EC 1.3.98.5). Catalysed by hydrogen peroxide-dependent heme synthase: HLG82_09645.
* L-Arogenate <=> L-Phenylalanine. L-Arogenate <=> L-Phenylalanine + H2O + CO2 (R00691, EC 4.2.1.51). Catalysed by prephenate dehydratase: pheA.
* trans,trans-Farnesyl diphosphate <=> di-trans,poly-cis-Undecaprenyl diphosphate. trans,trans-Farnesyl diphosphate + 8 Isopentenyl diphosphate <=> di-trans,poly-cis-Undecaprenyl diphosphate + 8 Diphosphate (R06447, EC 2.5.1.31). Catalysed by undecaprenyl diphosphate synthase: uppS (HLG82_04105).
* Acetyl-CoA <=> Malonyl-CoA. ATP + Acetyl-CoA + HCO3- <=> ADP + Orthophosphate + Malonyl-CoA (R00742, EC 6.4.1.2). Catalysed by acetyl-CoA/propionyl-CoA/long-chain acyl-CoA carboxylase, biotin carboxylase, biotin carboxyl carrier protein: HLG82_02760.
* L-Aspartate <=> Oxaloacetate. L-Aspartate + 2-Oxoglutarate <=> Oxaloacetate + L-Glutamate (R00355, EC 2.6.1.1). Catalysed by aspartate aminotransferase: HLG82_02070.

This pathway is Biosynthesis of secondary metabolites - Trueperella pecoris.
KEGG pathway tpec01110
Class: Pathway map
